Pathway: Metabolic pathways - Marinobacter salinus (part 6 of 8)
KEGG pathway msq01100
Organism: Marinobacter salinus (Prokaryotes > Bacteria > other Gammaproteobacteria > Marinobacter)
The steps and any description are KEGG's general ones. This genome's genes are matched to them by orthology.

[Further reactions]
- Acetoacetate <=> (R)-3-Hydroxybutanoate. (R)-3-Hydroxybutanoate + NAD+ <=> Acetoacetate + NADH + H+ (R01361, EC 1.1.1.30). Catalysed by 3-hydroxybutyrate dehydrogenase: BKP64_14880.
- 1-Dephospho-KDO2-lipid A <=> 1-PEtN-KDO2-lipid A. Phosphatidylethanolamine + 1-Dephospho-KDO2-lipid A <=> Diacylglycerol + 1-PEtN-KDO2-lipid A (R12202, EC 2.7.8.43). Catalysed by lipid A ethanolaminephosphotransferase: BKP64_15885.
- L-Serine <=> Pyruvate. L-Serine <=> Pyruvate + Ammonia (R00220, EC 4.3.1.19). Catalysed by threonine dehydratase: BKP64_17640.
- 3-Aminopropanal <=> beta-Alanine. 3-Aminopropanal + NAD+ + H2O <=> beta-Alanine + NADH + H+ (R00904, EC 1.2.1.3). Catalysed by aldehyde dehydrogenase (NAD+): BKP64_14210.
- 8-Amino-7-(carboxyamino)nonanoate <=> Dethiobiotin. 8-Amino-7-(carboxyamino)nonanoate + ATP <=> Dethiobiotin + ADP + Orthophosphate (R12934, EC 6.3.3.3). Catalysed by dethiobiotin synthetase: BKP64_02020.
- CDP-4-dehydro-6-deoxy-D-glucose <=> CDP-4-dehydro-3,6-dideoxy-D-glucose. CDP-4-dehydro-3,6-dideoxy-D-glucose + NAD+ + H2O <=> CDP-4-dehydro-6-deoxy-D-glucose + NADH + H+ (R03391, EC 1.17.1.1). Catalysed by CDP-4-dehydro-6-deoxyglucose reductase, E3: BKP64_13175.
- CDP-4-dehydro-6-deoxy-D-glucose <=> CDP-4-dehydro-3,6-dideoxy-D-glucose. CDP-4-dehydro-3,6-dideoxy-D-glucose + NADP+ + H2O <=> CDP-4-dehydro-6-deoxy-D-glucose + NADPH + H+ (R03392, EC 1.17.1.1). Catalysed by CDP-4-dehydro-6-deoxyglucose reductase, E3: BKP64_13175.
- 1D-myo-Inositol 3-phosphate <=> myo-Inositol. 1D-myo-Inositol 3-phosphate + H2O <=> myo-Inositol + Orthophosphate (R01187, EC 3.1.3.25). Catalysed by myo-inositol-1(or 4)-monophosphatase: BKP64_06910, BKP64_17340.
- L-Arginine <=> Agmatine. L-Arginine <=> Agmatine + CO2 (R00566, EC 4.1.1.19). Catalysed by arginine decarboxylase: BKP64_13005.
- N4-Acetylaminobutanal <=> 4-Acetamidobutanoate. N4-Acetylaminobutanal + NAD+ + H2O <=> 4-Acetamidobutanoate + NADH + H+ (R05050, EC 1.2.1.3). Catalysed by aldehyde dehydrogenase (NAD+): BKP64_14210.
- (S)-Malate <=> Pyruvate + CO2. (S)-Malate + NADP+ <=> Pyruvate + CO2 + NADPH + H+ (R00216, EC 1.1.1.40). Catalysed by malate dehydrogenase (oxaloacetate-decarboxylating)(NADP+): BKP64_11975.
- Dihydrolipoylprotein <=> Lipoylprotein. Dihydrolipoylprotein + NAD+ <=> Lipoylprotein + NADH + H+ (R03815, EC 1.8.1.4). Catalysed by dihydrolipoyl dehydrogenase: BKP64_06705, BKP64_17425.
- UDP-alpha-D-galactose <=> UDP-glucose. UDP-glucose <=> UDP-alpha-D-galactose (R00291, EC 5.1.3.2). Catalysed by UDP-glucose 4-epimerase: BKP64_04275, BKP64_04695.
- sn-Glycerol 3-phosphate <=> 1-Acyl-sn-glycerol 3-phosphate. sn-Glycerol 3-phosphate + Acyl-CoA <=> 1-Acyl-sn-glycerol 3-phosphate + CoA (R00851, EC 2.3.1.15). Catalysed by glycerol-3-phosphate O-acyltransferase: BKP64_10195.
- 1-Acyl-sn-glycerol 3-phosphate <=> Phosphatidate. Phosphatidate + CoA <=> 1-Acyl-sn-glycerol 3-phosphate + Acyl-CoA (R02241, EC 2.3.1.51). Catalysed by 1-acyl-sn-glycerol-3-phosphate acyltransferase: BKP64_16515, BKP64_16850; TAG lipase / steryl ester hydrolase / phospholipase A2 / LPA acyltransferase: BKP64_04850, BKP64_05480.
- 1,2-Diacyl-sn-glycerol <=> Triacylglycerol. Triacylglycerol + CoA <=> 1,2-Diacyl-sn-glycerol + Acyl-CoA (R02251, EC 2.3.1.20). Catalysed by wax synthase / diacylglycerol O-acyltransferase: BKP64_00155, BKP64_11850, BKP64_14490, BKP64_17795, BKP64_18195.
- dTDP-4-dehydro-beta-L-rhamnose <=> dTDP-L-rhamnose. dTDP-L-rhamnose + NADP+ <=> dTDP-4-dehydro-beta-L-rhamnose + NADPH + H+ (R02777, EC 1.1.1.133). Catalysed by dTDP-4-dehydrorhamnose reductase: BKP64_11170.
- 2,5-Dioxopentanoate <=> 2-Oxoglutarate. 2,5-Dioxopentanoate + NADP+ + H2O <=> 2-Oxoglutarate + NADPH + H+ (R00264, EC 1.2.1.3). Catalysed by aldehyde dehydrogenase (NAD+): BKP64_14210.
- (S)-1-Pyrroline-5-carboxylate <=> L-Proline. L-Proline + NAD+ <=> (S)-1-Pyrroline-5-carboxylate + NADH + H+ (R01248, EC 1.5.1.2). Catalysed by pyrroline-5-carboxylate reductase: BKP64_12930.
- Prephenate <=> Phenylpyruvate. Prephenate <=> Phenylpyruvate + H2O + CO2 (R01373, EC 4.2.1.51). Catalysed by chorismate mutase / prephenate dehydratase: BKP64_07440.
- Phenylpyruvate <=> L-Phenylalanine. L-Phenylalanine + 2-Oxoglutarate <=> Phenylpyruvate + L-Glutamate (R00694, EC 2.6.1.1, 2.6.1.9). Catalysed by aspartate aminotransferase: BKP64_07390, BKP64_17345; aspartate aminotransferase: BKP64_09835; histidinol-phosphate aminotransferase: BKP64_02285, BKP64_07435.
- Prephenate <=> 3-(4-Hydroxyphenyl)pyruvate. Prephenate + NAD+ <=> 3-(4-Hydroxyphenyl)pyruvate + CO2 + NADH + H+ (R01728, EC 1.3.1.12). Catalysed by cyclohexadieny/prephenate dehydrogenase / 3-phosphoshikimate 1-carboxyvinyltransferase: BKP64_07430.
- L-Ornithine <=> D-Ornithine (R00672, EC 5.1.1.10). Catalysed by amino-acid racemase: BKP64_07240.
- L-Arogenate <=> L-Phenylalanine. L-Arogenate <=> L-Phenylalanine + H2O + CO2 (R00691, EC 4.2.1.51). Catalysed by chorismate mutase / prephenate dehydratase: BKP64_07440.
- L-Ornithine <=> Putrescine. L-Ornithine <=> Putrescine + CO2 (R00670, EC 4.1.1.17). Catalysed by ornithine decarboxylase: BKP64_14935.
- Thiosulfate <=> Tetrathionate. 2 Thiosulfate + 2 Ferricytochrome c <=> Tetrathionate + 2 Ferrocytochrome c (R00029, EC 1.8.2.2). Catalysed by thiosulfate dehydrogenase: BKP64_09495.
- Hexadecanoic acid <=> Palmitoyl-CoA. ATP + Hexadecanoic acid + CoA <=> AMP + Palmitoyl-CoA + Diphosphate (R01280, EC 6.2.1.3). Catalysed by long-chain-fatty-acid---CoA ligase: BKP64_01355, BKP64_04825, BKP64_07065, BKP64_13525, BKP64_14355.
- D-Ribose 5-phosphate <=> 5-Phospho-alpha-D-ribose 1-diphosphate. ATP + D-Ribose 5-phosphate <=> AMP + 5-Phospho-alpha-D-ribose 1-diphosphate (R01049, EC 2.7.6.1). Catalysed by ribose-phosphate pyrophosphokinase: BKP64_04230, BKP64_10685.
- Thiosulfate <=> Sulfate. Thiosulfate + 5 H2O + 8 Ferricytochrome c <=> 2 Sulfate + 8 Ferrocytochrome c + 10 H+ (R10151). Catalysed by L-cysteine S-thiosulfotransferase: BKP64_06045; L-cysteine S-thiosulfotransferase: BKP64_06060; S-sulfosulfanyl-L-cysteine sulfohydrolase: BKP64_06035; sulfane dehydrogenase subunit SoxC: BKP64_06070; sulfur-oxidizing protein SoxY: BKP64_06055; sulfur-oxidizing protein SoxZ: BKP64_06050; S-disulfanyl-L-cysteine oxidoreductase SoxD: BKP64_06065.
- 2-Oxoadipate <=> Glutaryl-CoA. 2-Oxoadipate + CoA + NAD+ <=> Glutaryl-CoA + CO2 + NADH + H+ (R01933, EC 1.2.1.-). Catalysed by dihydrolipoyl dehydrogenase: BKP64_06705, BKP64_17425; 2-oxoglutarate dehydrogenase E2 component (dihydrolipoamide succinyltransferase): BKP64_06710.
- Malonyl-[acyl-carrier protein] + Hexadecanoyl-[acp] <=> 3-Oxostearoyl-[acp]. Hexadecanoyl-[acp] + Malonyl-[acyl-carrier protein] <=> 3-Oxostearoyl-[acp] + Acyl-carrier protein + CO2 (R07762, EC 2.3.1.179, 2.3.1.41). Catalysed by 3-oxoacyl-[acyl-carrier-protein] synthase I: BKP64_11160, BKP64_18835; 3-oxoacyl-[acyl-carrier-protein] synthase II: BKP64_03375.
- 3-Oxostearoyl-[acp] <=> (3R)-3-Hydroxyoctadecanoyl-[acyl-carrier protein]. 3-Oxostearoyl-[acp] + NADPH + H+ <=> (3R)-3-Hydroxyoctadecanoyl-[acyl-carrier protein] + NADP+ (R07763, EC 1.1.1.100). Catalysed by 3-oxoacyl-[acyl-carrier protein] reductase: BKP64_02695, fabG.
- (3R)-3-Hydroxyoctadecanoyl-[acyl-carrier protein] <=> (2E)-Octadecenoyl-[acp]. (3R)-3-Hydroxyoctadecanoyl-[acyl-carrier protein] <=> (2E)-Octadecenoyl-[acp] + H2O (R07764, EC 2.3.1.-, 4.2.1.-). Catalysed by 3-hydroxyacyl-[acyl-carrier-protein] dehydratase: BKP64_08535.
- (2E)-Octadecenoyl-[acp] <=> Octadecanoyl-[acyl-carrier protein]. (2E)-Octadecenoyl-[acp] + NADH + H+ <=> Octadecanoyl-[acyl-carrier protein] + NAD+ (R07765, EC 1.3.1.9). Catalysed by enoyl-[acyl-carrier protein] reductase I: BKP64_05085.
- Retinol <=> Retinal. Retinol + NAD+ <=> Retinal + NADH + H+ (R02124, EC 1.1.1.1). Catalysed by alcohol dehydrogenase: BKP64_07305; S-(hydroxymethyl)glutathione dehydrogenase / alcohol dehydrogenase: BKP64_13940.
- CoA <=> Acyl-carrier protein. CoA + Apo-[acyl-carrier protein] <=> Adenosine 3',5'-bisphosphate + Acyl-carrier protein (R01625, EC 2.7.8.-). Catalysed by 4'-phosphopantetheinyl transferase: BKP64_14550.
- Acyl-carrier protein <=> Pantetheine 4'-phosphate. Acyl-carrier protein + H2O <=> Pantetheine 4'-phosphate + Apo-[acyl-carrier protein] (R01623, EC 3.1.4.14). Catalysed by acyl carrier protein phosphodiesterase: BKP64_05635.
- Pantetheine 4'-phosphate <=> Dephospho-CoA. Dephospho-CoA + H2O <=> Pantetheine 4'-phosphate + AMP (R03036, EC 3.6.1.9). Catalysed by nucleoside triphosphate diphosphatase: BKP64_10240.
- Acetyl-CoA <=> Malonyl-CoA. Malonyl-CoA <=> Acetyl-CoA + CO2 (R00233, EC 4.1.1.9). Catalysed by malonyl-CoA decarboxylase: BKP64_09145.
- Butanoyl-CoA <=> Acetoacetyl-CoA. Butanoyl-CoA + Acetoacetate <=> Butanoic acid + Acetoacetyl-CoA (R01365, EC 2.8.3.9). Catalysed by acetate CoA/acetoacetate CoA-transferase alpha subunit: BKP64_06525.
- Acetoacetyl-CoA <=> Acetoacetate. ATP + Acetoacetate + CoA <=> AMP + Diphosphate + Acetoacetyl-CoA (R01357, EC 6.2.1.16). Catalysed by acetoacetyl-CoA synthetase: BKP64_14875.
- Acetoacetyl-CoA <=> Acetoacetate. Acetoacetyl-CoA + Acetate <=> Acetoacetate + Acetyl-CoA (R01359, EC 2.8.3.8). Catalysed by acetate CoA/acetoacetate CoA-transferase alpha subunit: BKP64_06525.
- Acetoacetyl-CoA <=> (S)-3-Hydroxybutanoyl-CoA. (S)-3-Hydroxybutanoyl-CoA + NADP+ <=> Acetoacetyl-CoA + NADPH + H+ (R01976, EC 1.1.1.157). Catalysed by 3-hydroxybutyryl-CoA dehydrogenase: BKP64_18485.
- (S)-3-Hydroxybutanoyl-CoA <=> (R)-3-Hydroxybutanoyl-CoA (R03276, EC 5.1.2.3). Catalysed by 3-hydroxyacyl-CoA dehydrogenase / enoyl-CoA hydratase / 3-hydroxybutyryl-CoA epimerase: BKP64_08305; 3-hydroxyacyl-CoA dehydrogenase / enoyl-CoA hydratase / 3-hydroxybutyryl-CoA epimerase / enoyl-CoA isomerase: BKP64_06765.
- (R)-3-Hydroxybutanoyl-CoA <=> Poly-beta-hydroxybutyrate. n (R)-3-Hydroxybutanoyl-CoA <=> Poly-beta-hydroxybutyrate + n CoA (R04254, EC 2.3.1.304). Catalysed by poly[(R)-3-hydroxyalkanoate] polymerase subunit PhaC: BKP64_00850, BKP64_03745, BKP64_16110.
- Poly-beta-hydroxybutyrate <=> (R)-3-((R)-3-Hydroxybutanoyloxy)butanoate. Poly-beta-hydroxybutyrate + H2O <=> Poly[(R)-3-hydroxybutanoate]x + (R)-3-((R)-3-Hydroxybutanoyloxy)butanoate (R05118, EC 3.1.1.75). Catalysed by poly(3-hydroxybutyrate) depolymerase: BKP64_00860.
- 3-Oxopropanoate <=> beta-Alanine. beta-Alanine + 2-Oxoglutarate <=> 3-Oxopropanoate + L-Glutamate (R00908, EC 2.6.1.19). Catalysed by 4-aminobutyrate aminotransferase / (S)-3-amino-2-methylpropionate transaminase / 5-aminovalerate transaminase: BKP64_15230, BKP64_15795.
- Propanoyl-CoA <=> Propanoyl phosphate. Propanoyl-CoA + Orthophosphate <=> Propanoyl phosphate + CoA (R00921, EC 2.3.1.8). Catalysed by phosphate acetyltransferase: BKP64_06840.
- Methylmalonate <=> (R)-Methylmalonyl-CoA. Methylmalonate + CoA + ATP <=> (R)-Methylmalonyl-CoA + AMP + Diphosphate (R03383, EC 6.2.1.-). Catalysed by malonyl-CoA/methylmalonyl-CoA synthetase: BKP64_09140.
- Propanoyl-CoA <=> 2-Methylacetoacetyl-CoA. Propanoyl-CoA + Acetyl-CoA <=> CoA + 2-Methylacetoacetyl-CoA (R00927, EC 2.3.1.16). Catalysed by acetyl-CoA acyltransferase: fadA.
- Propanoyl-CoA <=> Enzyme N6-(S-propyldihydrolipoyl)lysine. Propanoyl-CoA + Enzyme N6-(dihydrolipoyl)lysine <=> CoA + Enzyme N6-(S-propyldihydrolipoyl)lysine (R10998, EC 2.3.1.168). Catalysed by 2-oxoisovalerate dehydrogenase E2 component (dihydrolipoyl transacylase): BKP64_05945.
- Glyoxylate + L-Aspartate <=> Oxaloacetate + Glycine. Glycine + Oxaloacetate <=> Glyoxylate + L-Aspartate (R00373, EC 2.6.1.35). Catalysed by glycine---oxaloacetate transaminase: BKP64_01010.
- L-Glutamate <=> L-Glutamine. L-Glutamine + H2O <=> L-Glutamate + Ammonia (R00256, EC 6.3.5.5). Catalysed by carbamoyl-phosphate synthase large subunit: BKP64_04510, BKP64_18260; carbamoyl-phosphate synthase small subunit: BKP64_18255.
- L-Glutamate <=> D-Glutamate (R00260, EC 5.1.1.3). Catalysed by glutamate racemase: BKP64_10185.
- 2-Oxoglutarate <=> L-Glutamate. 2 L-Glutamate + NADP+ <=> L-Glutamine + 2-Oxoglutarate + NADPH + H+ (R00114, EC 1.4.1.13). Catalysed by glutamate synthase (NADPH) large chain: BKP64_11925; glutamate synthase (NADPH) small chain: BKP64_11920.
- L-Glutamate <=> (S)-1-Pyrroline-5-carboxylate. (S)-1-Pyrroline-5-carboxylate + NAD+ + 2 H2O <=> L-Glutamate + NADH + H+ (R00707, EC 1.2.1.88). Catalysed by RHH-type transcriptional regulator, proline utilization regulon repressor / proline dehydrogenase / delta 1-pyrroline-5-carboxylate dehydrogenase: BKP64_01125, BKP64_03400.
- 2-Oxoglutarate <=> L-Glutamate. L-Glutamate + NAD+ + H2O <=> 2-Oxoglutarate + Ammonia + NADH + H+ (R00243, EC 1.4.1.2). Catalysed by glutamate dehydrogenase: BKP64_15595; glutamate dehydrogenase: BKP64_01120, BKP64_03085.
- Glyoxylate <=> Glycolate. Glycolate + NADP+ <=> Glyoxylate + NADPH + H+ (R00465, EC 1.1.1.79). Catalysed by glyoxylate/hydroxypyruvate reductase: BKP64_14240.
- (4R)-4-Hydroxy-2-oxoglutarate <=> L-erythro-4-Hydroxyglutamate. L-erythro-4-Hydroxyglutamate + 2-Oxoglutarate <=> (4R)-4-Hydroxy-2-oxoglutarate + L-Glutamate (R05052, EC 2.6.1.1). Catalysed by aspartate aminotransferase: BKP64_07390, BKP64_17345; aspartate aminotransferase: BKP64_09835.
- L-erythro-4-Hydroxyglutamate <=> L-1-Pyrroline-3-hydroxy-5-carboxylate. L-1-Pyrroline-3-hydroxy-5-carboxylate + NAD+ + 2 H2O <=> L-erythro-4-Hydroxyglutamate + NADH + H+ (R04444, EC 1.2.1.88). Catalysed by RHH-type transcriptional regulator, proline utilization regulon repressor / proline dehydrogenase / delta 1-pyrroline-5-carboxylate dehydrogenase: BKP64_01125, BKP64_03400.
- L-erythro-4-Hydroxyglutamate <=> L-1-Pyrroline-3-hydroxy-5-carboxylate. L-1-Pyrroline-3-hydroxy-5-carboxylate + NADP+ + 2 H2O <=> L-erythro-4-Hydroxyglutamate + NADPH + H+ (R04445, EC 1.2.1.88). Catalysed by RHH-type transcriptional regulator, proline utilization regulon repressor / proline dehydrogenase / delta 1-pyrroline-5-carboxylate dehydrogenase: BKP64_01125, BKP64_03400.
- L-erythro-4-Hydroxyglutamate <=> L-4-Hydroxyglutamate semialdehyde. L-erythro-4-Hydroxyglutamate + NADH + H+ <=> L-4-Hydroxyglutamate semialdehyde + NAD+ + H2O (R05051, EC 1.2.1.88). Catalysed by RHH-type transcriptional regulator, proline utilization regulon repressor / proline dehydrogenase / delta 1-pyrroline-5-carboxylate dehydrogenase: BKP64_01125, BKP64_03400.
- Glyoxylate <=> Glycolate. Glycolate + Acceptor <=> Glyoxylate + Reduced acceptor (R00476, EC 1.1.99.14). Catalysed by glycolate dehydrogenase FAD-linked subunit: BKP64_18620; glycolate dehydrogenase FAD-binding subunit: BKP64_18625; glycolate dehydrogenase iron-sulfur subunit: BKP64_18630.
- L-Serine + Glyoxylate <=> Glycine + Hydroxypyruvate. L-Serine + Pyruvate <=> Hydroxypyruvate + L-Alanine (R00585, EC 2.6.1.51). Catalysed by alanine-glyoxylate transaminase / serine-glyoxylate transaminase / serine-pyruvate transaminase: BKP64_01010.
- Hydroxypyruvate <=> 2-Hydroxy-3-oxopropanoate (R01394, EC 5.3.1.22). Catalysed by hydroxypyruvate isomerase: BKP64_16390.
- Glycine <=> L-Threonine. L-Threonine <=> Glycine + Acetaldehyde (R00751, EC 4.1.2.48). Catalysed by threonine aldolase: BKP64_01070, BKP64_09885.
- Ammonia <=> Carbamoyl phosphate. ATP + Ammonia + HCO3- <=> ADP + Carbamoyl phosphate + H2O (R00150, EC 2.7.2.2). Catalysed by carbamate kinase: BKP64_14045.
- Pyruvate <=> (S)-Lactate. (S)-Lactate + 2 Ferricytochrome c <=> Pyruvate + 2 Ferrocytochrome c + 2 H+ (R00196, EC 1.1.2.3). Catalysed by L-lactate dehydrogenase (cytochrome): lldD (BKP64_00600).
- Acetate <=> Acetyl adenylate. ATP + Acetate <=> Diphosphate + Acetyl adenylate (R00316, EC 6.2.1.1). Catalysed by acetyl-CoA synthetase: BKP64_10150.
- Acetyl adenylate <=> Acetyl-CoA. Acetyl adenylate + CoA <=> AMP + Acetyl-CoA (R00236, EC 6.2.1.1). Catalysed by acetyl-CoA synthetase: BKP64_10150.
- Acetaldehyde <=> Acetate. Acetaldehyde + NAD+ + H2O <=> Acetate + NADH + H+ (R00710, EC 1.2.1.3). Catalysed by aldehyde dehydrogenase (NAD+): BKP64_14210.
- Acetaldehyde <=> Acetate. Acetaldehyde + NADP+ + H2O <=> Acetate + NADPH + H+ (R00711, EC 1.2.1.-). Catalysed by aldehyde dehydrogenase: BKP64_17930.
- Methylphosphonate <=> alpha-D-Ribose 1-methylphosphonate 5-triphosphate. ATP + Methylphosphonate <=> alpha-D-Ribose 1-methylphosphonate 5-triphosphate + Adenine (R10185, EC 2.7.8.37). Catalysed by alpha-D-ribose 1-methylphosphonate 5-triphosphate synthase subunit PhnL: BKP64_09120; alpha-D-ribose 1-methylphosphonate 5-triphosphate synthase subunit PhnI: BKP64_09105; alpha-D-ribose 1-methylphosphonate 5-triphosphate synthase subunit PhnH: BKP64_09100; alpha-D-ribose 1-methylphosphonate 5-triphosphate synthase subunit PhnG: BKP64_09095.
- alpha-D-Ribose 1-methylphosphonate 5-triphosphate <=> alpha-D-Ribose 1-methylphosphonate 5-phosphate. alpha-D-Ribose 1-methylphosphonate 5-triphosphate + H2O <=> alpha-D-Ribose 1-methylphosphonate 5-phosphate + Diphosphate (R10186, EC 3.6.1.63). Catalysed by alpha-D-ribose 1-methylphosphonate 5-triphosphate diphosphatase: BKP64_09125.
- alpha-D-Ribose 1-methylphosphonate 5-phosphate <=> alpha-D-Ribose 1,2-cyclic phosphate 5-phosphate. alpha-D-Ribose 1-methylphosphonate 5-phosphate + S-Adenosyl-L-methionine + Reduced acceptor <=> alpha-D-Ribose 1,2-cyclic phosphate 5-phosphate + Methane + L-Methionine + 5'-Deoxyadenosine + Acceptor (R10204, EC 4.7.1.1). Catalysed by alpha-D-ribose 1-methylphosphonate 5-phosphate C-P lyase: BKP64_09110.
- alpha-D-Ribose 1,2-cyclic phosphate 5-phosphate <=> D-Ribose 1,5-bisphosphate. alpha-D-Ribose 1,2-cyclic phosphate 5-phosphate + H2O <=> D-Ribose 1,5-bisphosphate (R10205, EC 3.1.4.55). Catalysed by phosphoribosyl 1,2-cyclic phosphate phosphodiesterase: BKP64_09070.
- D-Ribose 1,5-bisphosphate <=> 5-Phospho-alpha-D-ribose 1-diphosphate. D-Ribose 1,5-bisphosphate + ATP <=> 5-Phospho-alpha-D-ribose 1-diphosphate + ADP (R06836, EC 2.7.4.23). Catalysed by ribose 1,5-bisphosphokinase: BKP64_09130.
- Acetyl phosphate <=> Acetate. Acetyl phosphate + H2O <=> Acetate + Orthophosphate (R00317, EC 3.6.1.7). Catalysed by acylphosphatase: BKP64_06550.
- Pyruvate <=> (S)-Lactate. (S)-Lactate + NAD+ <=> Pyruvate + NADH + H+ (R00703, EC 1.1.1.27). Catalysed by L-lactate dehydrogenase: BKP64_01100.
- Pyruvate <=> L-Cysteine. L-Cysteine + H2O <=> Hydrogen sulfide + Pyruvate + Ammonia (R00782, EC 4.4.1.13). Catalysed by cysteine-S-conjugate beta-lyase: BKP64_16050.
- L-Cystine <=> Thiocysteine. L-Cystine + H2O <=> Pyruvate + Ammonia + Thiocysteine (R02408, EC 4.4.1.13). Catalysed by cysteine-S-conjugate beta-lyase: BKP64_16050.
- L-Cysteate <=> 3-Sulfopyruvate. L-Cysteate + 2-Oxoglutarate <=> 3-Sulfopyruvate + L-Glutamate (R02433, EC 2.6.1.1). Catalysed by aspartate aminotransferase: BKP64_07390, BKP64_17345; aspartate aminotransferase: BKP64_09835.
- D-Alanine <=> D-Alanyl-D-alanine. ATP + 2 D-Alanine <=> ADP + Orthophosphate + D-Alanyl-D-alanine (R01150, EC 6.3.2.4). Catalysed by D-alanine-D-alanine ligase: BKP64_11500.
- Pyruvate <=> Mercaptopyruvate. Mercaptopyruvate + Thioredoxin <=> Hydrogen sulfide + Pyruvate + Thioredoxin disulfide (R03105, EC 2.8.1.2). Catalysed by thiosulfate/3-mercaptopyruvate sulfurtransferase: BKP64_09415.
- L-Cysteine <=> D-Cysteine (R00903, EC 5.1.1.10). Catalysed by amino-acid racemase: BKP64_07240.
- 3-Sulfinylpyruvate <=> 3-Sulfino-L-alanine. 3-Sulfino-L-alanine + 2-Oxoglutarate <=> 3-Sulfinylpyruvate + L-Glutamate (R02619, EC 2.6.1.1). Catalysed by aspartate aminotransferase: BKP64_07390, BKP64_17345; aspartate aminotransferase: BKP64_09835.
- L-Cysteine + [Enzyme]-cysteine <=> [Enzyme]-S-sulfanylcysteine. [Enzyme]-cysteine + L-Cysteine <=> [Enzyme]-S-sulfanylcysteine + L-Alanine (R07460, EC 2.8.1.7). Catalysed by cysteine desulfurase: BKP64_06890.
- 3-Sulfino-L-alanine <=> Hypotaurine. 3-Sulfino-L-alanine <=> Hypotaurine + CO2 (R02466, EC 4.1.1.15). Catalysed by glutamate decarboxylase: BKP64_16985.
- Taurine <=> L-Cysteate. L-Cysteate <=> Taurine + CO2 (R01682, EC 4.1.1.15). Catalysed by glutamate decarboxylase: BKP64_16985.
- Mercaptopyruvate <=> L-Cysteine. L-Cysteine + 2-Oxoglutarate <=> Mercaptopyruvate + Glutamate (R00896, EC 2.6.1.1). Catalysed by aspartate aminotransferase: BKP64_07390, BKP64_17345; aspartate aminotransferase: BKP64_09835.
- Phosphoenolpyruvate <=> Pyruvate. Nucleoside triphosphate + Pyruvate <=> NDP + Phosphoenolpyruvate (R02320, EC 2.7.1.40). Catalysed by pyruvate kinase: BKP64_03595.
- Oxaloacetate <=> L-Aspartate. L-Aspartate + H2O + Oxygen <=> Oxaloacetate + Ammonia + Hydrogen peroxide (R00357, EC 1.4.3.16). Catalysed by L-aspartate oxidase: BKP64_10330.
- Oxaloacetate <=> Pyruvate. Oxaloacetate + 2 Sodium cation <=> Pyruvate + CO2 + 2 Sodium cation (R12212, EC 7.2.4.2). Catalysed by oxaloacetate decarboxylase (Na+ extruding) subunit alpha: BKP64_07750; oxaloacetate decarboxylase (Na+ extruding) subunit gamma: BKP64_07755; carboxybiotin decarboxylase: BKP64_07745.
- Glycine + Glyoxylate <=> D-erythro-3-Hydroxyaspartate. D-erythro-3-Hydroxyaspartate <=> Glycine + Glyoxylate (R09718, EC 4.1.3.41). Catalysed by 3-hydroxy-D-aspartate aldolase: BKP64_01000.
- D-erythro-3-Hydroxyaspartate <=> Iminoaspartate. D-erythro-3-Hydroxyaspartate <=> Iminoaspartate + H2O (R13464, EC 4.2.1.184). Catalysed by (3S)-3-hydroxy-D-aspartate dehydratase: BKP64_01005.
- Glyoxylate <=> Glycolate. Glycolate + NAD+ <=> Glyoxylate + NADH + H+ (R00717, EC 1.1.1.29). Catalysed by glycerate dehydrogenase: BKP64_00195.
- 2-Oxoglutarate <=> Succinyl-CoA. 2-Oxoglutarate + CoA + NAD+ <=> Succinyl-CoA + CO2 + NADH + H+ (R08549, EC 1.2.1.105). Catalysed by 2-oxoglutarate dehydrogenase E1 component: BKP64_06715; dihydrolipoyl dehydrogenase: BKP64_06705, BKP64_17425; 2-oxoglutarate dehydrogenase E2 component (dihydrolipoamide succinyltransferase): BKP64_06710.
- L-Glutamine <=> D-Glutamine (R00579, EC 5.1.1.10). Catalysed by amino-acid racemase: BKP64_07240.
- 5'-Methylthioadenosine <=> 5'-S-Methyl-5'-thioinosine. 5'-Methylthioadenosine + H2O <=> 5'-S-Methyl-5'-thioinosine + Ammonia (R09660, EC 3.5.4.31). Catalysed by 5-methylthioadenosine/S-adenosylhomocysteine deaminase: BKP64_08325.
- 5'-S-Methyl-5'-thioinosine <=> S-Methyl-5-thio-D-ribose 1-phosphate. 5'-S-Methyl-5'-thioinosine + Orthophosphate <=> Hypoxanthine + S-Methyl-5-thio-D-ribose 1-phosphate (R09668, EC 2.4.2.44). Catalysed by 5'-methylthioinosine phosphorylase: BKP64_03130.
- Succinate semialdehyde <=> 2,4-Dihydroxyhept-2-enedioate. Succinate semialdehyde + Pyruvate <=> 2,4-Dihydroxyhept-2-enedioate (R01647, EC 4.1.2.52). Catalysed by 4-hydroxy-2-oxoheptanedioate aldolase: BKP64_00785.
- 2-Hydroxy-2,4-pentadienoate <=> 2-Hydroxy-6-oxoocta-2,4,7-trienoate. 2-Hydroxy-6-oxoocta-2,4,7-trienoate + H2O <=> 2-Hydroxy-2,4-pentadienoate + Acrylic acid (R05362, EC 3.7.1.9). Catalysed by 2-hydroxymuconate-semialdehyde hydrolase: BKP64_13855.
- 2-Hydroxy-6-oxoocta-2,4,7-trienoate <=> 3-Vinylcatechol. 3-Vinylcatechol + Oxygen <=> 2-Hydroxy-6-oxoocta-2,4,7-trienoate (R05404, EC 1.13.11.2). Catalysed by catechol 2,3-dioxygenase: BKP64_13865.
- 2-Methylpropanoyl-CoA <=> 2-Methylprop-2-enoyl-CoA. 2-Methylpropanoyl-CoA + Acceptor <=> 2-Methylprop-2-enoyl-CoA + Reduced acceptor (R02661, EC 1.3.8.7). Catalysed by acyl-CoA dehydrogenase: BKP64_10050, BKP64_14340, BKP64_17630.
- 2-Methylprop-2-enoyl-CoA <=> (S)-3-Hydroxyisobutyryl-CoA. 2-Methylprop-2-enoyl-CoA + H2O <=> (S)-3-Hydroxyisobutyryl-CoA (R04224, EC 4.2.1.17). Catalysed by 3-hydroxyacyl-CoA dehydrogenase / enoyl-CoA hydratase / 3-hydroxybutyryl-CoA epimerase: BKP64_08305; 3-hydroxyacyl-CoA dehydrogenase / enoyl-CoA hydratase / 3-hydroxybutyryl-CoA epimerase / enoyl-CoA isomerase: BKP64_06765.
- (S)-3-Hydroxyisobutyrate <=> (S)-Methylmalonate semialdehyde. (S)-3-Hydroxyisobutyrate + NAD+ <=> (S)-Methylmalonate semialdehyde + NADH + H+ (R05066, EC 1.1.1.31). Catalysed by 3-hydroxyisobutyrate dehydrogenase: BKP64_09610.
- (S)-Methylmalonate semialdehyde <=> Propanoyl-CoA. (S)-Methylmalonate semialdehyde + CoA + NAD+ <=> Propanoyl-CoA + CO2 + NADH + H+ (R00935, EC 1.2.1.27). Catalysed by malonate-semialdehyde dehydrogenase (acetylating) / methylmalonate-semialdehyde dehydrogenase: BKP64_01285, BKP64_09630.
- (S)-Methylmalonate semialdehyde <=> Methylmalonate. (S)-Methylmalonate semialdehyde + NAD+ + H2O <=> Methylmalonate + NADH + H+ (R03869, EC 1.2.1.3). Catalysed by aldehyde dehydrogenase (NAD+): BKP64_14210.
- (S)-Methylmalonate semialdehyde <=> L-3-Aminoisobutanoate. L-3-Aminoisobutanoate + 2-Oxoglutarate <=> (S)-Methylmalonate semialdehyde + L-Glutamate (R04188, EC 2.6.1.22). Catalysed by 4-aminobutyrate aminotransferase / (S)-3-amino-2-methylpropionate transaminase / 5-aminovalerate transaminase: BKP64_15230, BKP64_15795.
- 2-Methylpropanoyl-CoA <=> [Dihydrolipoyllysine-residue (2-methylpropanoyl)transferase] S-(2-methylpropanoyl)dihydrolipoyllysine. 2-Methylpropanoyl-CoA + Enzyme N6-(dihydrolipoyl)lysine <=> CoA + [Dihydrolipoyllysine-residue (2-methylpropanoyl)transferase] S-(2-methylpropanoyl)dihydrolipoyllysine (R02662, EC 2.3.1.168). Catalysed by 2-oxoisovalerate dehydrogenase E2 component (dihydrolipoyl transacylase): BKP64_05945.
- (9Z,12Z,15Z)-Octadecatrienoic acid <=> Phosphatidylcholine. Phosphatidylcholine + H2O <=> 1-Acyl-sn-glycero-3-phosphocholine + (9Z,12Z,15Z)-Octadecatrienoic acid (R07859, EC 3.1.1.4). Catalysed by phospholipase A1/A2: BKP64_13290; TAG lipase / steryl ester hydrolase / phospholipase A2 / LPA acyltransferase: BKP64_04850, BKP64_05480.
- (9Z,12Z,15Z)-Octadecatrienoic acid <=> Phosphatidylcholine. Phosphatidylcholine + H2O <=> 2-Acyl-sn-glycero-3-phosphocholine + (9Z,12Z,15Z)-Octadecatrienoic acid (R07860, EC 3.1.1.32). Catalysed by phospholipase A1/A2: BKP64_13290.
- D-Phenylalanine <=> Phenylpyruvate. D-Phenylalanine + H2O + Quinone <=> Phenylpyruvate + Ammonia + Hydroquinone (R01374, EC 1.4.5.1). Catalysed by D-amino-acid dehydrogenase: BKP64_01495, BKP64_15415, BKP64_16635.
- 2-Phenylacetamide <=> Phenylacetic acid. 2-Phenylacetamide + H2O <=> Phenylacetic acid + Ammonia (R02540, EC 3.5.1.4). Catalysed by amidase: BKP64_02735, BKP64_14445, amiE (BKP64_15495).
- L-Phenylalanine <=> 2-Phenylacetamide. L-Phenylalanine + Oxygen <=> 2-Phenylacetamide + CO2 (R00698, EC 1.11.1.21). Catalysed by catalase-peroxidase: BKP64_07265.
- 4-Coumaryl alcohol <=> p-Hydroxyphenyl lignin (R04007, EC 1.11.1.21). Catalysed by catalase-peroxidase: BKP64_07265.
- Coniferyl alcohol <=> Guaiacyl lignin (R02596, EC 1.11.1.21). Catalysed by catalase-peroxidase: BKP64_07265.
- Sinapyl alcohol <=> Syringyl lignin (R03919, EC 1.11.1.21). Catalysed by catalase-peroxidase: BKP64_07265.
- Itaconate <=> Itaconyl-CoA. ATP + Itaconate + CoA <=> ADP + Orthophosphate + Itaconyl-CoA (R02404, EC 6.2.1.5). Catalysed by succinyl-CoA synthetase alpha subunit: BKP64_06695; succinyl-CoA synthetase beta subunit: BKP64_06700.
- D-Fructose 6-phosphate <=> D-Fructose 1,6-bisphosphate. Diphosphate + D-Fructose 6-phosphate <=> Orthophosphate + D-Fructose 1,6-bisphosphate (R00764, EC 2.7.1.90). Catalysed by ATP-dependent phosphofructokinase / diphosphate-dependent phosphofructokinase: BKP64_11275.
- GTP <=> GMP. GTP + H2O <=> GMP + Diphosphate (R00426, EC 3.6.1.9). Catalysed by nucleoside triphosphate diphosphatase: BKP64_10240.
- GTP <=> Guanosine 3'-diphosphate 5'-triphosphate. ATP + GTP <=> AMP + Guanosine 3'-diphosphate 5'-triphosphate (R00429, EC 2.7.6.5). Catalysed by GTP pyrophosphokinase: relA (BKP64_10245); GTP diphosphokinase / guanosine-3',5'-bis(diphosphate) 3'-diphosphatase: BKP64_12850.
- Guanosine 3'-diphosphate 5'-triphosphate <=> Guanosine 3',5'-bis(diphosphate). Guanosine 3'-diphosphate 5'-triphosphate + H2O <=> Guanosine 3',5'-bis(diphosphate) + Orthophosphate (R03409, EC 3.6.1.11, 3.6.1.40). Catalysed by exopolyphosphatase / guanosine-5'-triphosphate,3'-diphosphate pyrophosphatase: BKP64_13215.
- Guanosine 3',5'-bis(diphosphate) <=> GDP. Guanosine 3',5'-bis(diphosphate) + H2O <=> GDP + Diphosphate (R00336, EC 3.1.7.2). Catalysed by GTP diphosphokinase / guanosine-3',5'-bis(diphosphate) 3'-diphosphatase: BKP64_12850.
- GDP <=> GTP. GTP + Pyruvate <=> GDP + Phosphoenolpyruvate (R00430, EC 2.7.1.40). Catalysed by pyruvate kinase: BKP64_03595.
- GTP <=> 3',5'-Cyclic GMP. GTP <=> 3',5'-Cyclic GMP + Diphosphate (R00434, EC 4.6.1.1). Catalysed by adenylate cyclase: BKP64_07010; adenylate cyclase, class 1: BKP64_13130.
- Guanine <=> GMP. GMP + Diphosphate <=> Guanine + 5-Phospho-alpha-D-ribose 1-diphosphate (R01229, EC 2.4.2.8). Catalysed by hypoxanthine phosphoribosyltransferase: BKP64_16940.
- Xanthine <=> Xanthosine 5'-phosphate. Xanthosine 5'-phosphate + Diphosphate <=> Xanthine + 5-Phospho-alpha-D-ribose 1-diphosphate (R02142, EC 2.4.2.8). Catalysed by hypoxanthine phosphoribosyltransferase: BKP64_16940.
- Xanthosine 5'-phosphate <=> Xanthosine. Xanthosine 5'-phosphate + H2O <=> Xanthosine + Orthophosphate (R02719, EC 3.1.3.5). Catalysed by 5'/3'-nucleotidase: BKP64_08060, BKP64_14325.
- Xanthosine <=> Xanthine. Xanthosine + Orthophosphate <=> Xanthine + alpha-D-Ribose 1-phosphate (R02297, EC 2.4.2.1). Catalysed by purine/pyrimidine-nucleoside phosphorylase: BKP64_01505.
- dGTP <=> dGMP. dGTP + H2O <=> dGMP + Diphosphate (R01855, EC 3.6.1.-). Catalysed by XTP/dITP diphosphohydrolase: BKP64_12960.
- Deoxyguanosine <=> dGMP. dGMP + H2O <=> Deoxyguanosine + Orthophosphate (R01968, EC 3.1.3.5, 3.1.3.89). Catalysed by 5'/3'-nucleotidase: BKP64_08060, BKP64_14325; 5'-deoxynucleotidase: BKP64_14525.
- Dihydrofolate <=> Folate. Dihydrofolate + NAD+ <=> Folate + NADH + H+ (R02235, EC 1.5.1.3). Catalysed by dihydrofolate reductase: BKP64_11405.
- Folate <=> Tetrahydrofolate. Tetrahydrofolate + 2 NAD+ <=> Folate + 2 NADH + 2 H+ (R00937, EC 1.5.1.3). Catalysed by dihydrofolate reductase: BKP64_11405.
- Tetrahydrofolate <=> 10-Formyltetrahydrofolate. 10-Formyltetrahydrofolate + H2O <=> Formate + Tetrahydrofolate (R00944, EC 3.5.1.10). Catalysed by formyltetrahydrofolate deformylase: BKP64_07455.
- Folinic acid <=> 5,10-Methenyltetrahydrofolate. ATP + Folinic acid + H+ <=> ADP + Orthophosphate + 5,10-Methenyltetrahydrofolate (R02301, EC 6.3.3.2). Catalysed by 5-formyltetrahydrofolate cyclo-ligase: BKP64_17645.
- Tetrahydrofolate <=> 10-Formyltetrahydrofolate. L-Methionyl-tRNA + 10-Formyltetrahydrofolate <=> Tetrahydrofolate + N-Formylmethionyl-tRNA (R03940, EC 2.1.2.9). Catalysed by methionyl-tRNA formyltransferase: BKP64_15115.
